A KEGG organism pathway
Organism: Mycolicibacterium sediminis (Prokaryotes > Bacteria > Actinomycetota > Mycolicibacterium) (part 3 of 3)
The steps and any description are KEGG's general ones. This genome's genes are matched to them by orthology.

## Further reactions
  3-Hydroxy-9,10-secoandrosta-1,3,5(10)-triene-9,17-dione <=> 3,4-Dihydroxy-9,10-secoandrosta-1,3,5(10)-triene-9,17-dione. 3-Hydroxy-9,10-secoandrosta-1,3,5(10)-triene-9,17-dione + Reduced FMN + Oxygen <=> 3,4-Dihydroxy-9,10-secoandrosta-1,3,5(10)-triene-9,17-dione + FMN + H2O (R09819, EC 1.14.14.12). Catalysed by 3-hydroxy-9,10-secoandrosta-1,3,5(10)-triene-9,17-dione monooxygenase: MSEDJ_02530, MSEDJ_29490.
  3,4-Dihydroxy-9,10-secoandrosta-1,3,5(10)-triene-9,17-dione <=> 3-Hydroxy-5,9,17-trioxo-4,5:9,10-disecoandrosta-1(10),2-dien-4-oate. 3,4-Dihydroxy-9,10-secoandrosta-1,3,5(10)-triene-9,17-dione + Oxygen <=> 3-Hydroxy-5,9,17-trioxo-4,5:9,10-disecoandrosta-1(10),2-dien-4-oate (R04597, EC 1.13.11.25). Catalysed by 3,4-dihydroxy-9,10-secoandrosta-1,3,5(10)-triene-9,17-dione 4,5-dioxygenase: MSEDJ_02510.
  Links 3-Hydroxy-5,9,17-trioxo-4,5:9,10-disecoandrosta-1(10),2-dien-4-oate and 3-[(3aS,4S,7aS)-7a-Methyl-1,5-dioxo-octahydro-1H-inden-4-yl]propanoate. 3-Hydroxy-5,9,17-trioxo-4,5:9,10-disecoandrosta-1(10),2-dien-4-oate + H2O <=> 3-[(3aS,4S,7aS)-7a-Methyl-1,5-dioxo-octahydro-1H-inden-4-yl]propanoate + (2Z,4Z)-2-Hydroxyhexa-2,4-dienoate (R09883, EC 3.7.1.17). Catalysed by 4,5:9,10-diseco-3-hydroxy-5,9,17-trioxoandrosta-1(10),2-diene-4-oate hydrolase: MSEDJ_02520.
  3-[(3aS,4S,7aS)-7a-Methyl-1,5-dioxo-octahydro-1H-inden-4-yl]propanoate <=> 3-[(3aS,4S,7aS)-7a-Methyl-1,5-dioxo-octahydro-1H-inden-4-yl]propanoyl-CoA. ATP + 3-[(3aS,4S,7aS)-7a-Methyl-1,5-dioxo-octahydro-1H-inden-4-yl]propanoate + CoA <=> AMP + Diphosphate + 3-[(3aS,4S,7aS)-7a-Methyl-1,5-dioxo-octahydro-1H-inden-4-yl]propanoyl-CoA (R10769, EC 6.2.1.41). Catalysed by HIP---CoA ligase: fadD3 (MSEDJ_02390), MSEDJ_50120.
  L-Rhamnose <=> L-Rhamnulose (R02437, EC 5.3.1.14). Catalysed by L-rhamnose isomerase / sugar isomerase: rhaI (MSEDJ_19040).
  L-Rhamnulose <=> L-Rhamnulose 1-phosphate. ATP + L-Rhamnulose <=> ADP + L-Rhamnulose 1-phosphate (R03014, EC 2.7.1.5). Catalysed by rhamnulokinase: rhaB (MSEDJ_19060).
  Cyclohexanone <=> epsilon-Caprolactone. Cyclohexanone + Oxygen + NADPH + H+ <=> epsilon-Caprolactone + NADP+ + H2O (R02231, EC 1.14.13.22). Catalysed by cyclohexanone monooxygenase: MSEDJ_26870, MSEDJ_28550.
  N-Succinyl-LL-2,6-diaminoheptanedioate <=> LL-2,6-Diaminoheptanedioate. N-Succinyl-LL-2,6-diaminoheptanedioate + H2O <=> Succinate + LL-2,6-Diaminoheptanedioate (R02734, EC 3.5.1.18). Catalysed by succinyl-diaminopimelate desuccinylase: dapE (MSEDJ_53830).
  LL-2,6-Diaminoheptanedioate <=> meso-2,6-Diaminoheptanedioate (R02735, EC 5.1.1.7). Catalysed by diaminopimelate epimerase: dapF (MSEDJ_35630).
  meso-2,6-Diaminoheptanedioate <=> L-Lysine. meso-2,6-Diaminoheptanedioate <=> L-Lysine + CO2 (R00451, EC 4.1.1.20). Catalysed by diaminopimelate decarboxylase: lysA_1 (MSEDJ_41570), lysA_2 (MSEDJ_52180).
  Vanillate <=> 3,4-Dihydroxybenzoate. Vanillate + Oxygen + NADH + H+ <=> 3,4-Dihydroxybenzoate + NAD+ + H2O + Formaldehyde (R05274, EC 1.14.13.82). Catalysed by vanillate monooxygenase: MSEDJ_44440; vanillate monooxygenase ferredoxin subunit: MSEDJ_44450.
  Vanillate <=> 5-Carboxyvanillic acid. 5-Carboxyvanillic acid <=> Vanillate + CO2 (R09278). Catalysed by 5-carboxyvanillate decarboxylase: MSEDJ_10350.
  L-Fuculose 1-phosphate <=> (S)-Lactaldehyde + Glycerone phosphate. L-Fuculose 1-phosphate <=> Glycerone phosphate + (S)-Lactaldehyde (R02262, EC 4.1.2.17). Catalysed by L-fuculose-phosphate aldolase: fucA_1 (MSEDJ_09110), fucA_2 (MSEDJ_10600).
  D-Fructose <=> D-Fructose 1-phosphate. Protein N(pi)-phospho-L-histidine + D-Fructose <=> Protein histidine + D-Fructose 1-phosphate (R03232, EC 2.7.1.202). Catalysed by fructose PTS system EIIBC or EIIC component: MSEDJ_13870.
  2-Hydroxycyclohexan-1-one <=> 1-Oxa-2-oxo-3-hydroxycycloheptane. NADPH + 2-Hydroxycyclohexan-1-one + H+ + Oxygen <=> NADP+ + 1-Oxa-2-oxo-3-hydroxycycloheptane + H2O (R06622, EC 1.14.13.22). Catalysed by cyclohexanone monooxygenase: MSEDJ_26870, MSEDJ_28550.
  2-Carboxy-2,5-dihydro-5-oxofuran-2-acetate <=> 3-Carboxy-cis,cis-muconate (R03307, EC 5.5.1.2). Catalysed by 3-carboxy-cis,cis-muconate cycloisomerase: pcaB (MSEDJ_10050).
  2-Carboxy-2,5-dihydro-5-oxofuran-2-acetate <=> 2-Oxo-2,3-dihydrofuran-5-acetate. 2-Carboxy-2,5-dihydro-5-oxofuran-2-acetate <=> 2-Oxo-2,3-dihydrofuran-5-acetate + CO2 (R03470, EC 4.1.1.44). Catalysed by 4-carboxymuconolactone decarboxylase: pcaC_1 (MSEDJ_01100), MSEDJ_03440, MSEDJ_09460, pcaC_4 (MSEDJ_12270), MSEDJ_31250, MSEDJ_31260, MSEDJ_50580, MSEDJ_50870; 3-oxoadipate enol-lactonase / 4-carboxymuconolactone decarboxylase: MSEDJ_10040.
  D-Allose 6-phosphate <=> D-Allulose 6-phosphate (R09030, EC 5.3.1.6). Catalysed by ribose 5-phosphate isomerase B: derI2, derI1, MSEDJ_49470.
  3-Hydroxy-3-(4-methylpent-3-en-1-yl)glutaryl-CoA <=> 7-Methyl-3-oxo-6-octenoyl-CoA. 3-Hydroxy-3-(4-methylpent-3-en-1-yl)glutaryl-CoA <=> 7-Methyl-3-oxo-6-octenoyl-CoA + Acetate (R08090, EC 4.1.3.4). Catalysed by hydroxymethylglutaryl-CoA lyase: MSEDJ_29450.
  7-Methyl-3-oxo-6-octenoyl-CoA <=> 5-Methylhex-4-enoyl-CoA + Acetyl-CoA. 7-Methyl-3-oxo-6-octenoyl-CoA + CoA <=> 5-Methylhex-4-enoyl-CoA + Acetyl-CoA (R08091, EC 2.3.1.16). Catalysed by acetyl-CoA acyltransferase: MSEDJ_02120, fadA6, MSEDJ_37180, MSEDJ_50810, MSEDJ_54660, ltp1.
  (2E)-5-Methylhexa-2,4-dienoyl-CoA <=> 3-Hydroxy-5-methylhex-4-enoyl-CoA. (2E)-5-Methylhexa-2,4-dienoyl-CoA + H2O <=> 3-Hydroxy-5-methylhex-4-enoyl-CoA (R08093, EC 4.2.1.17). Catalysed by enoyl-CoA hydratase: echA17, MSEDJ_38260, MSEDJ_49750, MSEDJ_55370; 3-hydroxyacyl-CoA dehydrogenase / enoyl-CoA hydratase / 3-hydroxybutyryl-CoA epimerase: MSEDJ_00200.
  3-Hydroxy-5-methylhex-4-enoyl-CoA <=> 5-Methyl-3-oxo-4-hexenoyl-CoA. 3-Hydroxy-5-methylhex-4-enoyl-CoA + NAD+ <=> 5-Methyl-3-oxo-4-hexenoyl-CoA + NADH + H+ (R08094, EC 1.1.1.35). Catalysed by 3-hydroxyacyl-CoA dehydrogenase / enoyl-CoA hydratase / 3-hydroxybutyryl-CoA epimerase: MSEDJ_00200.
  5-Methyl-3-oxo-4-hexenoyl-CoA <=> 3-Methylcrotonyl-CoA. 5-Methyl-3-oxo-4-hexenoyl-CoA + CoA <=> 3-Methylcrotonyl-CoA + Acetyl-CoA (R08095, EC 2.3.1.16). Catalysed by acetyl-CoA acyltransferase: MSEDJ_02120, fadA6, MSEDJ_37180, MSEDJ_50810, MSEDJ_54660, ltp1.
  O-Phospho-L-serine <=> 3-Phosphonooxypyruvate. O-Phospho-L-serine + 2-Oxoglutarate <=> 3-Phosphonooxypyruvate + L-Glutamate (R04173, EC 2.6.1.52). Catalysed by phosphoserine aminotransferase: serC (MSEDJ_59950).
  2,3,4,5-Tetrahydrodipicolinate <=> (2S,4S)-4-Hydroxy-2,3,4,5-tetrahydrodipicolinate. 2,3,4,5-Tetrahydrodipicolinate + NAD+ + H2O <=> (2S,4S)-4-Hydroxy-2,3,4,5-tetrahydrodipicolinate + NADH + H+ (R04198, EC 1.17.1.8). Catalysed by 4-hydroxy-tetrahydrodipicolinate reductase: dapB_3 (MSEDJ_18370), dapB_4 (MSEDJ_35160).
  2,3,4,5-Tetrahydrodipicolinate <=> (2S,4S)-4-Hydroxy-2,3,4,5-tetrahydrodipicolinate. 2,3,4,5-Tetrahydrodipicolinate + NADP+ + H2O <=> (2S,4S)-4-Hydroxy-2,3,4,5-tetrahydrodipicolinate + NADPH + H+ (R04199, EC 1.17.1.8). Catalysed by 4-hydroxy-tetrahydrodipicolinate reductase: dapB_3, dapB_4.
  Protoanemonin <=> cis-Acetylacrylate. Protoanemonin + H2O <=> cis-Acetylacrylate (R05510, EC 3.1.1.45). Catalysed by carboxymethylenebutenolidase: MSEDJ_09930, MSEDJ_14280, MSEDJ_35220, MSEDJ_42690.
  2,3,4,5-Tetrahydrodipicolinate <=> N-Succinyl-2-L-amino-6-oxoheptanedioate. Succinyl-CoA + 2,3,4,5-Tetrahydrodipicolinate + H2O <=> CoA + N-Succinyl-2-L-amino-6-oxoheptanedioate (R04365, EC 2.3.1.117). Catalysed by 2,3,4,5-tetrahydropyridine-2,6-dicarboxylate N-succinyltransferase: dapD (MSEDJ_53840).
  N-Succinyl-LL-2,6-diaminoheptanedioate <=> N-Succinyl-2-L-amino-6-oxoheptanedioate. N-Succinyl-LL-2,6-diaminoheptanedioate + 2-Oxoglutarate <=> N-Succinyl-2-L-amino-6-oxoheptanedioate + L-Glutamate (R04475, EC 2.6.1.17). Catalysed by acetylornithine/N-succinyldiaminopimelate aminotransferase: argD (MSEDJ_39960); N-succinyldiaminopimelate aminotransferase: MSEDJ_00250.
  cis-4-Carboxymethylenebut-2-en-4-olide <=> 2-Maleylacetate. cis-4-Carboxymethylenebut-2-en-4-olide + H2O <=> 2-Maleylacetate (R03893, EC 3.1.1.45). Catalysed by carboxymethylenebutenolidase: MSEDJ_09930, MSEDJ_14280, MSEDJ_35220, MSEDJ_42690.
  1,2-Dichloroethane <=> 2-Chloroethanol. 1,2-Dichloroethane + H2O <=> 2-Chloroethanol + Hydrochloric acid (R05284, EC 3.8.1.5). Catalysed by haloalkane dehalogenase: dhaA (MSEDJ_37440).
  Chloroacetaldehyde <=> Chloroacetic acid. Chloroacetaldehyde + NAD+ + H2O <=> Chloroacetic acid + NADH + H+ (R05286, EC 1.2.1.3). Catalysed by aldehyde dehydrogenase (NAD+): MSEDJ_01130, MSEDJ_12400, MSEDJ_13960, MSEDJ_16030, MSEDJ_22740, MSEDJ_26840, MSEDJ_34410, MSEDJ_50350.
  Chloroacetic acid <=> Glycolate. Chloroacetic acid + H2O <=> Glycolate + Hydrochloric acid (R05287, EC 3.8.1.2). Catalysed by 2-haloacid dehalogenase: dehII (MSEDJ_13990).
  trans-1,3-Dichloropropene <=> trans-3-Chloro-2-propene-1-ol. trans-1,3-Dichloropropene + H2O <=> trans-3-Chloro-2-propene-1-ol + Hydrochloric acid (R05367, EC 3.8.1.5). Catalysed by haloalkane dehalogenase: dhaA.
  trans-3-Chloro-2-propene-1-ol <=> trans-3-Chloroallyl aldehyde. trans-3-Chloro-2-propene-1-ol + NAD+ <=> trans-3-Chloroallyl aldehyde + NADH + H+ (R05233, EC 1.1.1.1). Catalysed by alcohol dehydrogenase: MSEDJ_04260, MSEDJ_18400; S-(hydroxymethyl)glutathione dehydrogenase / alcohol dehydrogenase: MSEDJ_01200, MSEDJ_10660; alcohol dehydrogenase, propanol-preferring: adhA, MSEDJ_52440.
  trans-3-Chloroallyl aldehyde <=> trans-3-Chloroacrylic acid. trans-3-Chloroallyl aldehyde + H2O <=> trans-3-Chloroacrylic acid + 2 H+ (R05237, EC 1.2.1.3). Catalysed by aldehyde dehydrogenase (NAD+): MSEDJ_01130, MSEDJ_12400, MSEDJ_13960, MSEDJ_16030, MSEDJ_22740, MSEDJ_26840, MSEDJ_34410, MSEDJ_50350.
  cis-1,3-Dichloropropene <=> cis-3-Chloro-2-propene-1-ol. cis-1,3-Dichloropropene + H2O <=> cis-3-Chloro-2-propene-1-ol + Hydrochloric acid (R05368, EC 3.8.1.5). Catalysed by haloalkane dehalogenase: dhaA.
  cis-3-Chloro-2-propene-1-ol <=> cis-3-Chloroallyl aldehyde. cis-3-Chloro-2-propene-1-ol + NAD+ <=> cis-3-Chloroallyl aldehyde + NADH + H+ (R05234, EC 1.1.1.1). Catalysed by alcohol dehydrogenase: MSEDJ_04260, MSEDJ_18400; S-(hydroxymethyl)glutathione dehydrogenase / alcohol dehydrogenase: MSEDJ_01200, MSEDJ_10660; alcohol dehydrogenase, propanol-preferring: adhA, MSEDJ_52440.
  cis-3-Chloroallyl aldehyde <=> cis-3-Chloroacrylic acid. cis-3-Chloroallyl aldehyde + H2O <=> cis-3-Chloroacrylic acid + 2 H+ (R05238, EC 1.2.1.3). Catalysed by aldehyde dehydrogenase (NAD+): MSEDJ_01130, MSEDJ_12400, MSEDJ_13960, MSEDJ_16030, MSEDJ_22740, MSEDJ_26840, MSEDJ_34410, MSEDJ_50350.
  1,3,4,6-Tetrachloro-1,4-cyclohexadiene <=> 2,4,5-Trichloro-2,5-cyclohexadiene-1-ol. 1,3,4,6-Tetrachloro-1,4-cyclohexadiene + H2O <=> 2,4,5-Trichloro-2,5-cyclohexadiene-1-ol + Hydrochloric acid (R05369, EC 3.8.1.5). Catalysed by haloalkane dehalogenase: dhaA.
  2,4,5-Trichloro-2,5-cyclohexadiene-1-ol <=> 2,5-Dichloro-2,5-cyclohexadiene-1,4-diol. 2,4,5-Trichloro-2,5-cyclohexadiene-1-ol + H2O <=> 2,5-Dichloro-2,5-cyclohexadiene-1,4-diol + Hydrochloric acid (R05370, EC 3.8.1.5). Catalysed by haloalkane dehalogenase: dhaA.
  2,4-Dichlorophenol <=> 3,5-Dichlorocatechol. 2,4-Dichlorophenol + Oxygen + NADPH + H+ <=> 3,5-Dichlorocatechol + NADP+ + H2O (R03997, EC 1.14.13.20). Catalysed by 2,4-dichlorophenol 6-monooxygenase: MSEDJ_41060.
  Benzoylacetyl-CoA <=> Benzoyl-CoA. Benzoylacetyl-CoA + CoA <=> Benzoyl-CoA + Acetyl-CoA (R05506, EC 2.3.1.16). Catalysed by acetyl-CoA acyltransferase: MSEDJ_02120, fadA6, MSEDJ_37180, MSEDJ_50810, MSEDJ_54660, ltp1.
  3-(2,3-Dihydroxyphenyl)propanoate <=> 2-Hydroxy-6-oxonona-2,4-diene-1,9-dioate. 3-(2,3-Dihydroxyphenyl)propanoate + Oxygen <=> 2-Hydroxy-6-oxonona-2,4-diene-1,9-dioate (R04376, EC 1.13.11.16). Catalysed by 2,3-dihydroxyphenylpropionate 1,2-dioxygenase: mhpB.
  3-(3-Hydroxyphenyl)propanoic acid <=> 3-(2,3-Dihydroxyphenyl)propanoate. 3-(3-Hydroxyphenyl)propanoic acid + Oxygen + NADH + H+ <=> 3-(2,3-Dihydroxyphenyl)propanoate + H2O + NAD+ (R06786, EC 1.14.13.127). Catalysed by 3-(3-hydroxy-phenyl)propionate hydroxylase: mhpA_1, mhpA_2.
  Phenylpropanoate <=> cis-3-(Carboxy-ethyl)-3,5-cyclo-hexadiene-1,2-diol. Phenylpropanoate + Oxygen + NADH + H+ <=> cis-3-(Carboxy-ethyl)-3,5-cyclo-hexadiene-1,2-diol + NAD+ (R06782, EC 1.14.12.19). Catalysed by 3-phenylpropionate/trans-cinnamate dioxygenase ferredoxin reductase component: MSEDJ_03990; 3-phenylpropionate/trans-cinnamate dioxygenase ferredoxin component: MSEDJ_08670.
  4-Chlorophenol <=> 4-Chlorocatechol. 4-Chlorophenol + Oxygen + NADPH + H+ <=> 4-Chlorocatechol + NADP+ + H2O (R05441, EC 1.14.13.20). Catalysed by 2,4-dichlorophenol 6-monooxygenase: MSEDJ_41060.
  cis-2-Chloro-4-carboxymethylenebut-2-en-1,4-olide <=> 2-Chloromaleylacetate. cis-2-Chloro-4-carboxymethylenebut-2-en-1,4-olide + H2O <=> 2-Chloromaleylacetate (R05511, EC 3.1.1.45). Catalysed by carboxymethylenebutenolidase: MSEDJ_09930, MSEDJ_14280, MSEDJ_35220, MSEDJ_42690.
  trans-4-Carboxymethylenebut-2-en-4-olide <=> 2-Maleylacetate. trans-4-Carboxymethylenebut-2-en-4-olide + H2O <=> 2-Maleylacetate (R06838, EC 3.1.1.45). Catalysed by carboxymethylenebutenolidase: MSEDJ_09930, MSEDJ_14280, MSEDJ_35220, MSEDJ_42690.
  Urea-1-carboxylate <=> CO2. Urea-1-carboxylate + H2O <=> 2 CO2 + 2 Ammonia (R00005, EC 3.5.1.54). Catalysed by allophanate hydrolase: MSEDJ_32450, MSEDJ_42530.
  Biuret <=> Urea-1-carboxylate. Biuret + H2O <=> Urea-1-carboxylate + Ammonia (R05563, EC 3.5.1.84). Catalysed by biuret amidohydrolase: MSEDJ_42520.
  (R)-Limonene <=> Limonene-1,2-epoxide. (R)-Limonene + NADH + Oxygen + H+ <=> Limonene-1,2-epoxide + NAD+ + H2O (R06398, EC 1.14.13.107). Catalysed by limonene 1,2-monooxygenase: MSEDJ_05290.
  Limonene-1,2-epoxide <=> Limonene-1,2-diol. Limonene-1,2-epoxide + H2O <=> Limonene-1,2-diol (R05784, EC 3.3.2.8). Catalysed by limonene-1,2-epoxide hydrolase: MSEDJ_35440.
  2,5-Dichloro-carboxymethylenebut-2-en-4-olide <=> 2,5-Dichloro-4-oxohex-2-enedioate. 2,5-Dichloro-carboxymethylenebut-2-en-4-olide + H2O <=> 2,5-Dichloro-4-oxohex-2-enedioate (R06835, EC 3.1.1.45). Catalysed by carboxymethylenebutenolidase: MSEDJ_09930, MSEDJ_14280, MSEDJ_35220, MSEDJ_42690.
  1-Hydroxymethylnaphthalene <=> 1-Naphthaldehyde. 1-Hydroxymethylnaphthalene + NAD+ <=> 1-Naphthaldehyde + NADH + H+ (R06917, EC 1.1.1.1). Catalysed by alcohol dehydrogenase: MSEDJ_04260, MSEDJ_18400; S-(hydroxymethyl)glutathione dehydrogenase / alcohol dehydrogenase: MSEDJ_01200, MSEDJ_10660; alcohol dehydrogenase, propanol-preferring: adhA, MSEDJ_52440.
  (2-Naphthyl)methanol <=> 2-Naphthaldehyde. (2-Naphthyl)methanol + NAD+ <=> 2-Naphthaldehyde + NADH + H+ (R06927, EC 1.1.1.1). Catalysed by alcohol dehydrogenase: MSEDJ_04260, MSEDJ_18400; S-(hydroxymethyl)glutathione dehydrogenase / alcohol dehydrogenase: MSEDJ_01200, MSEDJ_10660; alcohol dehydrogenase, propanol-preferring: adhA, MSEDJ_52440.
  Phenylacetonitrile <=> 2-Phenylacetamide. Phenylacetonitrile + H2O <=> 2-Phenylacetamide (R07854, EC 4.2.1.84). Catalysed by nitrile hydratase subunit alpha: nthA; nitrile hydratase subunit beta: nthB.
  2-Phenylacetamide <=> Phenylacetic acid. 2-Phenylacetamide + H2O <=> Phenylacetic acid + Ammonia (R02540, EC 3.5.1.4). Catalysed by amidase: MSEDJ_09350, amiE, MSEDJ_12700, MSEDJ_34250, MSEDJ_41170, MSEDJ_43140, amiA2.
  Phenylacetonitrile <=> Phenylacetic acid. Phenylacetonitrile + 2 H2O <=> Phenylacetic acid + Ammonia (R07855, EC 3.5.5.1). Catalysed by nitrilase: MSEDJ_11560.
  beta-1,2,3,4,5,6-Hexachlorocyclohexane <=> beta-2,3,4,5,6-Pentachlorocyclohexanol. beta-1,2,3,4,5,6-Hexachlorocyclohexane + H2O <=> beta-2,3,4,5,6-Pentachlorocyclohexanol + Hydrochloric acid (R07669, EC 3.8.1.5). Catalysed by haloalkane dehalogenase: dhaA.
  beta-2,3,4,5,6-Pentachlorocyclohexanol <=> beta-2,3,5,6-Tetrachloro-1,4-cyclohexanediol. beta-2,3,4,5,6-Pentachlorocyclohexanol + H2O <=> beta-2,3,5,6-Tetrachloro-1,4-cyclohexanediol + Hydrochloric acid (R07670, EC 3.8.1.5). Catalysed by haloalkane dehalogenase: dhaA.
  Bromoxynil <=> 3,5-Dibromo-4-hydroxybenzamide. Bromoxynil + H2O <=> 3,5-Dibromo-4-hydroxybenzamide (R07780, EC 4.2.1.84). Catalysed by nitrile hydratase subunit alpha: nthA; nitrile hydratase subunit beta: nthB.
  Thiobenzamide <=> Thiobenzamide S-oxide. Thiobenzamide + Oxygen + NADPH + H+ <=> Thiobenzamide S-oxide + NADP+ + H2O (R07836, EC 1.14.13.-). Catalysed by monooxygenase: ethA (MSEDJ_06850).
  Thiobenzamide S-oxide <=> Thiobenzamide S,S-dioxide. Thiobenzamide S-oxide + NADPH + H+ + Oxygen <=> Thiobenzamide S,S-dioxide + NADP+ + H2O (R07837, EC 1.14.13.-). Catalysed by monooxygenase: ethA.
  Benzonitrile <=> Benzoate. Benzonitrile + 2 H2O <=> Benzoate + Ammonia (R05591, EC 3.5.5.1). Catalysed by nitrilase: MSEDJ_11560.
  Benzonitrile <=> Benzamide. Benzonitrile + H2O <=> Benzamide (R05596, EC 4.2.1.84). Catalysed by nitrile hydratase subunit alpha: nthA; nitrile hydratase subunit beta: nthB.
  Benzamide <=> Benzoate. Benzamide + H2O <=> Benzoate + Ammonia (R05590, EC 3.5.1.4). Catalysed by amidase: MSEDJ_09350, amiE, MSEDJ_12700, MSEDJ_34250, MSEDJ_41170, MSEDJ_43140, amiA2.
  2,4-Diamino-6-nitrotoluene <=> 4-Acetamido-2-amino-6-nitrotoluene. 2,4-Diamino-6-nitrotoluene + Acetyl-CoA <=> 4-Acetamido-2-amino-6-nitrotoluene + CoA (R08036, EC 2.3.1.5). Catalysed by arylamine N-acetyltransferase: MSEDJ_15380.
  Links (R)-(+)-Citronellal and Citronellate. (R)-(+)-Citronellal + NAD+ + H2O <=> Citronellate + NADH + H+ (R08087, EC 1.2.1.-). Catalysed by citronellol/citronellal dehydrogenase: MSEDJ_27870.
  Links (S)-(-)-Citronellal and Citronellate. (S)-(-)-Citronellal + NAD+ + H2O <=> Citronellate + NADH + H+ (R08096, EC 1.2.1.-). Catalysed by citronellol/citronellal dehydrogenase: MSEDJ_27870.
  5-Fluoromuconolactone <=> 2-Maleylacetate. 5-Fluoromuconolactone + H2O <=> 2-Maleylacetate + Hydrofluoric acid (R08120, EC 3.1.1.45). Catalysed by carboxymethylenebutenolidase: MSEDJ_09930, MSEDJ_14280, MSEDJ_35220, MSEDJ_42690.
  4-Fluoromuconolactone <=> 2-Maleylacetate. 4-Fluoromuconolactone + H2O <=> 2-Maleylacetate + Hydrofluoric acid (R08121, EC 3.1.1.45). Catalysed by carboxymethylenebutenolidase: MSEDJ_09930, MSEDJ_14280, MSEDJ_35220, MSEDJ_42690.
  2,3,5-Trichlorodienelactone <=> 2,3,5-Trichloromaleylacetate. 2,3,5-Trichlorodienelactone + H2O <=> 2,3,5-Trichloromaleylacetate (R09136, EC 3.1.1.45). Catalysed by carboxymethylenebutenolidase: MSEDJ_09930, MSEDJ_14280, MSEDJ_35220, MSEDJ_42690.
  3-Chloro-2-methyldienelactone <=> 3-Chloro-2-methylmaleylacetate. 3-Chloro-2-methyldienelactone + H2O <=> 3-Chloro-2-methylmaleylacetate (R09220, EC 3.1.1.45). Catalysed by carboxymethylenebutenolidase: MSEDJ_09930, MSEDJ_14280, MSEDJ_35220, MSEDJ_42690.
  2-Chloro-5-methyl-cis-dienelactone <=> 2-Chloro-5-methylmaleylacetate. 2-Chloro-5-methyl-cis-dienelactone + H2O <=> 2-Chloro-5-methylmaleylacetate (R09222, EC 3.1.1.45). Catalysed by carboxymethylenebutenolidase: MSEDJ_09930, MSEDJ_14280, MSEDJ_35220, MSEDJ_42690.
  (S)-Limonene <=> (4S)-Limonene-1,2-epoxide. (S)-Limonene + NADH + H+ + Oxygen <=> (4S)-Limonene-1,2-epoxide + NAD+ + H2O (R09385, EC 1.14.13.107). Catalysed by limonene 1,2-monooxygenase: MSEDJ_05290.
  (4S)-Limonene-1,2-epoxide <=> (1R,2R,4S)-Limonene-1,2-diol. (4S)-Limonene-1,2-epoxide + H2O <=> (1R,2R,4S)-Limonene-1,2-diol (R09387, EC 3.3.2.8). Catalysed by limonene-1,2-epoxide hydrolase: MSEDJ_35440.
  (S)-Limonene <=> (4S)-Limonene-1,2-epoxide. (S)-Limonene + NADPH + Oxygen + H+ <=> (4S)-Limonene-1,2-epoxide + NADP+ + H2O (R09389, EC 1.14.13.107). Catalysed by limonene 1,2-monooxygenase: MSEDJ_05290.
  (R)-Limonene <=> Limonene-1,2-epoxide. (R)-Limonene + NADPH + Oxygen + H+ <=> Limonene-1,2-epoxide + NADP+ + H2O (R09393, EC 1.14.13.107). Catalysed by limonene 1,2-monooxygenase: MSEDJ_05290.
  Cholesterol <=> Cholest-4-en-3-one. Cholesterol + NAD+ <=> Cholest-4-en-3-one + NADH + H+ (R09920, EC 1.1.1.145, 5.3.3.1). Catalysed by 3beta-hydroxy-Delta5-steroid dehydrogenase / steroid Delta-isomerase: MSEDJ_54960.
  1D-chiro-Inositol <=> 1-Keto-D-chiro-inositol. 1D-chiro-Inositol + NAD+ <=> 1-Keto-D-chiro-inositol + NADH + H+ (R09951, EC 1.1.1.369). Catalysed by myo-inositol 2-dehydrogenase / D-chiro-inositol 1-dehydrogenase: MSEDJ_49040, iolG.
  5-Androstene-3,17-dione <=> Androstenedione (R09955, EC 5.3.3.1). Catalysed by steroid Delta-isomerase: MSEDJ_01210, MSEDJ_55200.
  Links beta-Citronellol and (R)-(+)-Citronellal. beta-Citronellol + NAD+ <=> (R)-(+)-Citronellal + NADH + H+ (R10125, EC 1.1.1.-). Catalysed by citronellol/citronellal dehydrogenase: MSEDJ_27870.
  Links (-)-Citronellol and (S)-(-)-Citronellal. (-)-Citronellol + NAD+ <=> (S)-(-)-Citronellal + NADH + H+ (R10126, EC 1.1.1.-). Catalysed by citronellol/citronellal dehydrogenase: MSEDJ_27870.
  Methanesulfonic acid <=> Sulfite. Methanesulfonic acid + Reduced FMN + Oxygen <=> FMN + Sulfite + H2O + Formaldehyde (R10206, EC 1.14.14.34, 1.14.14.5). Catalysed by FMN reductase: MSEDJ_51120; alkanesulfonate monooxygenase: MSEDJ_43380, MSEDJ_45130.
  2-Aminoethylphosphonate <=> Phosphonoacetaldehyde. 2-Aminoethylphosphonate + Oxygen + H2O <=> Phosphonoacetaldehyde + Ammonia + Hydrogen peroxide (R13389, EC 1.5.3.27). Catalysed by 2-(methylaminoethyl)phosphonate oxidase: MSEDJ_15230.
  3,24-Dioxocholest-4-en-26-oyl-CoA <=> 3-Oxochol-4-en-24-oyl-CoA. 3,24-Dioxocholest-4-en-26-oyl-CoA + CoA <=> 3-Oxochol-4-en-24-oyl-CoA + Propanoyl-CoA (R13467, EC 2.3.1.16). Catalysed by acetyl-CoA acyltransferase: MSEDJ_02120, fadA6, MSEDJ_37180, MSEDJ_50810, MSEDJ_54660, ltp1.
  3-Oxochol-4-en-24-oyl-CoA <=> 3-Oxochol-4,22-dien-24-oyl-CoA. 3-Oxochol-4-en-24-oyl-CoA + Acceptor <=> 3-Oxochol-4,22-dien-24-oyl-CoA + Reduced acceptor (R13468, EC 1.3.99.-). Catalysed by 3-oxochol-4-en-24-oyl-CoA dehydrogenase: fadE34 (MSEDJ_02560).
  3,22-Dioxochol-4-en-24-oyl-CoA <=> 3-Oxopregnene-20-carboxyl-CoA. 3,22-Dioxochol-4-en-24-oyl-CoA + CoA <=> 3-Oxopregnene-20-carboxyl-CoA + Acetyl-CoA (R13471, EC 2.3.1.16). Catalysed by acetyl-CoA acyltransferase: MSEDJ_02120, fadA6, MSEDJ_37180, MSEDJ_50810, MSEDJ_54660, ltp1.
  3-Oxo-4,17-pregnadiene-20-carboxyl-CoA <=> 17-Hydroxy-3-oxo-4-pregnene-20-carboxyl-CoA. 3-Oxo-4,17-pregnadiene-20-carboxyl-CoA + H2O <=> 17-Hydroxy-3-oxo-4-pregnene-20-carboxyl-CoA (R13473, EC 4.2.1.-). Catalysed by 3-oxo-4,17-pregnadiene-20-carboxyl-CoA hydratase beta subunit: MSEDJ_02070.
  17-Hydroxy-3-oxo-4-pregnene-20-carboxyl-CoA <=> Androstenedione. 17-Hydroxy-3-oxo-4-pregnene-20-carboxyl-CoA <=> Androstenedione + Propanoyl-CoA (R13474, EC 4.1.3.-). Catalysed by 17-hydroxy-3-oxo-4-pregnene-20-carboxyl-CoA lyase: ltp2 (MSEDJ_02060).
  3-[(3aS,4S,5R,7aS)-5-Hydroxy-7a-methyl-1-oxooctahydro-1H-inden-4-yl]-3-oxopropanoyl-CoA <=> (3aS,4S,5R,7aS)-5-Hydroxy-7a-methyl-1-oxooctahydro-1H-indene-4-carboxyl-CoA + Acetyl-CoA. 3-[(3aS,4S,5R,7aS)-5-Hydroxy-7a-methyl-1-oxooctahydro-1H-inden-4-yl]-3-oxopropanoyl-CoA + CoA <=> (3aS,4S,5R,7aS)-5-Hydroxy-7a-methyl-1-oxooctahydro-1H-indene-4-carboxyl-CoA + Acetyl-CoA (R13479, EC 2.3.1.16). Catalysed by acetyl-CoA acyltransferase: MSEDJ_02120, fadA6, MSEDJ_37180, MSEDJ_50810, MSEDJ_54660, ltp1.
  (3R)-2-(2-carboxyethyl)-3-methyl-6-oxocyclohex-1-ene-1-carboxyl-CoA <=> 9-Carboxy-6-methyl-3,7-dioxononanoyl-CoA. (3R)-2-(2-carboxyethyl)-3-methyl-6-oxocyclohex-1-ene-1-carboxyl-CoA + H2O <=> 9-Carboxy-6-methyl-3,7-dioxononanoyl-CoA (R13482, EC 4.1.-.-). Catalysed by COCHEA-CoA hydrolase beta subunit: MSEDJ_02260.
  9-Carboxy-6-methyl-3,7-dioxononanoyl-CoA <=> 7-Carboxy-4-methyl-5-oxoheptanoyl-CoA. 9-Carboxy-6-methyl-3,7-dioxononanoyl-CoA + CoA <=> 7-Carboxy-4-methyl-5-oxoheptanoyl-CoA + Acetyl-CoA (R13483, EC 2.3.1.16). Catalysed by acetyl-CoA acyltransferase: MSEDJ_02120, fadA6, MSEDJ_37180, MSEDJ_50810, MSEDJ_54660, ltp1.
  Guanidine <=> Carboxyguanidine. ATP + Guanidine + HCO3- <=> ADP + Orthophosphate + Carboxyguanidine (R13626, EC 6.3.4.26). Catalysed by urea/guanidine carboxylase: MSEDJ_32440.

## Other genes on the map
  MSEDJ_00290: alpha-methylacyl-CoA racemase [K01796; EC 5.1.99.4]
  MSEDJ_54580: alpha-methylacyl-CoA racemase [K01796; EC 5.1.99.4]
  MSEDJ_58380: dimethyl sulfone monooxygenase SfnG [K17228; EC 1.14.14.35]
  MSEDJ_02100: acyl-CoA dehydrogenase [K22821; EC 1.3.99.-]
  fadE29 (MSEDJ_02090): 3-oxo-4-pregnene-20-carboxyl-CoA dehydrogenase beta subunit [K22822; EC 1.3.99.-]
  echA13 (MSEDJ_51220): enoyl-CoA hydratase [K28232; EC 4.2.1.-]

Name of this pathway: Microbial metabolism in diverse environments - Mycolicibacterium sediminis
KEGG pathway msei01120

## Modules complete in this genome
  Pentose phosphate pathway (Pentose phosphate cycle) (M00004)
  Pentose phosphate pathway, oxidative phase, glucose-6P => ribulose-5P (M00006)
  Pentose phosphate pathway, non-oxidative phase, fructose-6P => ribose-5P (M00007)
  Assimilatory sulfate reduction, sulfate => H2S (M00176)
  Trans-cinnamate degradation, trans-cinnamate => acetyl-CoA (M00545)
  Phosphate acetyltransferase-acetate kinase pathway, acetyl-CoA => acetate (M00579)
  CAM (Crassulacean acid metabolism), dark (M00168)
